One subsystem of AGORA2 Enterococcus faecalis ERV72, a genome-scale metabolic model of Enterococcus faecalis ERV72, version 2.01: 10 reactions and 19 genes.

- 2-Dehydro-3-deoxy-D-galactonate 6-phosphate <-> Glyceraldehyde 3-phosphate + Pyruvate in the cytosol. 2-dehydro-3-deoxy-6-phosphogalactonate aldolase (EC 4.1.2.21), encoded by HMPREF1339_RS16265 or WP_002372599.1.
- D-Tagatose 1,6-biphosphate <-> Dihydroxyacetone phosphate + Glyceraldehyde 3-phosphate in the cytosol. Tagatose-bisphosphate aldolase (EC 4.1.2.40), encoded by HMPREF1339_RS12150 or HMPREF1339_RS10085.
- 6-Phospho-D-galactose <-> D-Tagatose 6-phosphate in the cytosol. galactose-6-phosphate isomerase (EC 5.3.1.26), encoded by HMPREF1339_RS16960 or HMPREF1339_RS16965.
- 3-Ketolactose + Water <-> 3-Keto-beta-D-galactose + beta D-glucose in the cytosol. 3-Ketolactose galactohydrolase, encoded by HMPREF1339_RS10095 or WP_033591986.1.
- Water + Lactose -> D-Galactose + D-glucose in the cytosol. b-galactosidase (EC 3.2.1.23), encoded by (HMPREF1339_RS10095 or WP_033591986.1) or (WP_033591986.1 or HMPREF1339_RS10095).
- ATP + D-Galactose -> ADP + D-galactopyranose 1-phosphate + proton in the cytosol. Galactokinase (EC 2.7.1.6), encoded by HMPREF1339_RS09055 or WP_002382071.1.
- D-galactopyranose 1-phosphate + proton + UTP <-> Diphosphate + UDP-D-galactose(2-) in the cytosol. Galactose-1-Phosphate Uridylyltransferase (EC 2.7.7.10, 2.7.7.64), encoded by HMPREF1339_RS15210 or HMPREF1339_RS04645 or WP_025187501.1 or WP_002415968.1.
- UDPglucose <-> UDP-D-galactose(2-) in the cytosol. UDPglucose 4-Epimerase (EC 5.1.3.2), encoded by HMPREF1339_RS04250 or HMPREF1339_RS12420 or HMPREF1339_RS18250.
- D-galactopyranose 1-phosphate + UDPglucose <-> D-Glucose 1-phosphate + UDP-D-galactose(2-) in the cytosol. UDPglucose-Hexose-1-Phosphate Uridylyltransferase (EC 2.7.7.12), no gene assigned.
- D-Glucose 1-phosphate + proton + UTP <-> Diphosphate + UDPglucose in the cytosol. UTP-Glucose-1-Phosphate Uridylyltransferase (EC 2.7.7.9), encoded by WP_002357314.1 or HMPREF1339_RS10370.

Genes: HMPREF1339_RS16265, WP_002372599.1, HMPREF1339_RS16960, HMPREF1339_RS16965, HMPREF1339_RS09055, WP_002382071.1, HMPREF1339_RS15210, HMPREF1339_RS04645, WP_025187501.1, WP_002415968.1, WP_002357314.1, HMPREF1339_RS10370, HMPREF1339_RS10095, WP_033591986.1, HMPREF1339_RS12150, HMPREF1339_RS10085, HMPREF1339_RS04250, HMPREF1339_RS12420, HMPREF1339_RS18250

Subsystem: Galactose metabolism